# Cardiolipin Biosynthesis CL(18:0/22:5(7Z,10Z,13Z,16Z,19Z)/20:2(11Z,14Z)/18:0) (SMP0213554)

Organism: Homo sapiens
Category: Metabolite Pathway / Metabolic

## Summary
Cardiolipin (CL) is an important component of the inner mitochondrial membrane where it constitutes about 20% of the total lipid composition. It is essential for the optimal function of numerous enzymes that are involved in mitochondrial energy metabolism (Wikipedia). Cardiolipin biosynthesis occurs mainly in the mitochondria, but there also exists an alternative synthesis route for CDP-diacylglycerol that takes place in the endoplasmic reticulum. This second route may supplement this pathway. All membrane-localized enzymes are coloured dark green in the image. First, dihydroxyacetone phosphate (or glycerone phosphate) from glycolysis is used by the cytosolic enzyme glycerol-3-phosphate dehydrogenase [NAD(+)] to synthesize sn-glycerol 3-phosphate. Second, the mitochondrial outer membrane enzyme glycerol-3-phosphate acyltransferase esterifies an acyl-group to the sn-1 position of sn-glycerol 3-phosphate to form 1-acyl-sn-glycerol 3-phosphate (lysophosphatidic acid or LPA). Third, the enzyme 1-acyl-sn-glycerol-3-phosphate acyltransferase converts LPA into phosphatidic acid (PA or 1,2-diacyl-sn-glycerol 3-phosphate) by esterifying an acyl-group to the sn-2 position of the glycerol backbone. PA is then transferred to the inner mitochondrial membrane to continue cardiolipin synthesis. Fourth, magnesium-dependent phosphatidate cytidylyltransferase catalyzes the conversion of PA into CDP-diacylglycerol. Fifth, CDP-diacylglycerol--glycerol-3-phosphate 3-phosphatidyltransferase synthesizes phosphatidylglycerophosphate (PGP). Sixth, phosphatidylglycerophosphatase and protein-tyrosine phosphatase dephosphorylates PGP to form phosphatidylglycerol (PG). Last, cardiolipin synthase catalyzes the synthesis of cardiolipin by transferring a phosphatidyl group from a second CDP-diacylglycerol to PG. It requires a divalent metal cation cofactor.

## Reactions among these elements
1. Dihydroxyacetone phosphate + NADH => Glycerol 3-phosphate + NAD; catalysed by Glycerol-3-phosphate dehydrogenase [NAD(+)], cytoplasmic (GPD1)
2. LysoPA(18:0/0:0) + Clupanodonoyl-CoA => PA(18:0/22:5(7Z,10Z,13Z,16Z,19Z)) + Coenzyme A; catalysed by 1-Acyl-sn-glycerol-3-phosphate acyltransferase epsilon (AGPAT5)
3. Cytidine triphosphate + PA(18:0/22:5(7Z,10Z,13Z,16Z,19Z)) => Pyrophosphate + CDP-DG(18:0/22:5(7Z,10Z,13Z,16Z,19Z)); catalysed by Phosphatidate cytidylyltransferase 2 (CDS2)
4. CDP-DG(18:0/22:5(7Z,10Z,13Z,16Z,19Z)) + Glycerol 3-phosphate => PGP(18:0/22:5(7Z,10Z,13Z,16Z,19Z)) + Cytidine monophosphate; catalysed by CDP-diacylglycerol--glycerol-3-phosphate 3-phosphatidyltransferase, mitochondrial (PGS1)

## Proteins
Glycerol-3-phosphate dehydrogenase [NAD(+)], cytoplasmic (GPD1, P21695); 1-Acyl-sn-glycerol-3-phosphate acyltransferase epsilon (AGPAT5, Q9NUQ2); Phosphatidate cytidylyltransferase 2 (CDS2, O95674); CDP-diacylglycerol--glycerol-3-phosphate 3-phosphatidyltransferase, mitochondrial (PGS1, Q32NB8); Phosphatidylglycerophosphatase and protein-tyrosine phosphatase 1 (PTPMT1, Q8WUK0); Cardiolipin synthase (CRLS1, Q9UJA2); Glycerol-3-phosphate acyltransferase

## Genes in the diagram
GPAM

## Metabolites
CDP-DG(18:0/22:5(7Z,10Z,13Z,16Z,19Z)); Clupanodonoyl-CoA; Coenzyme A; Cytidine monophosphate; Cytidine triphosphate; Dihydroxyacetone phosphate; Glycerol 3-phosphate; Heptadecanoyl-CoA; Hydrogen Ion; LysoPA(18:0/0:0); NAD; NADH; PA(18:0/22:5(7Z,10Z,13Z,16Z,19Z)); PG(16:0/16:0); PGP(18:0/22:5(7Z,10Z,13Z,16Z,19Z)); Phosphate; Pyrophosphate; Water

## References
PMID 16678169, PMID 21173190, PMID 22409430, PMID 18238778, PMID 16460752, PMID 24549054, PMID 7772607, PMID 14702039, PMID 17974005